tarmodel_candida (hongzhonglu/AlphaGEM): genome-scale metabolic model of an organism or community that the file does not name
File tarmodel_candida.yml in the GitHub repository hongzhonglu/AlphaGEM.

The model has 4063 reactions, 3150 metabolites and 1261 genes. Metabolites by compartment: cytosol 1259, mitochondrion 354, extracellular space 279, erm 240, lp 145, mitochondrial membrane 145, compartment p 137, er 131, ce 121, gm 79, vm 78, nucleus 71, Golgi apparatus 61, vacuole 50.
The model file names no subsystems; reactions are grouped by the subsystem or pathway that their identifiers have in BiGG, VMH, KEGG or MetaCyc, so a group may be only a fragment of its pathway.

Subsystems (reactions, genes):
- Reactions with no subsystem: 1460, 428
- Transport: 1024, 127
- Exchange and demand reactions: 272, 0
- Transport, extracellular: 129, 102
- Transport, Mitochondrial: 91, 32
- Nucleotide Salvage Pathway: 86, 40
- Cofactor and Prosthetic Group Biosynthesis: 52, 48
- Alternate Carbon Metabolism: 36, 59
- Arginine and proline metabolism: 35, 42
- Transport, Peroxisomal: 33, 4
- tRNA charging: 32, 31
- Purine and Pyrimidine Biosynthesis: 27, 20
- Tyrosine, Tryptophan, and Phenylalanine Metabolism: 25, 30
- Complex Alcohol Metabolism: 23, 12
- Glycolysis / Gluconeogenesis: 23, 36
- Transport, Nuclear: 21, 0
- Pyruvate metabolism: 19, 28
- Valine, leucine, and isoleucine metabolism: 19, 13
- Citric Acid Cycle: 19, 25
- N-Glycan biosynthesis: 19, 15
- Tryptophan metabolism: 17, 22
- Fatty Acid Degradation: 16, 8
- Folate Metabolism: 16, 16
- Methionine Metabolism: 16, 12
- Histidine metabolism: 15, 18
- Fatty Acid Metabolism: 13, 13
- Threonine and Lysine Metabolism: 13, 14
- Pyrimidine metabolism: 13, 6
- Transport, Vacuolar: 13, 14
- Transport, Endoplasmic Reticular: 13, 2
- Sphingolipid metabolism: 12, 11
- Glutathione metabolism: 11, 21
- Thiamine metabolism: 11, 6
- Fatty acid oxidation: 11, 13
- Pentose phosphate pathway: 10, 11
- Glycine and Serine Metabolism: 10, 13
- Glutamate metabolism: 9, 10
- Cysteine Metabolism: 9, 17
- Pantothenate and CoA biosynthesis: 9, 15
- Fatty acid biosynthesis: 9, 7
- Nitrogen metabolism: 9, 9
- Sterol Metabolism: 9, 8
- Starch and sucrose metabolism: 8, 14
- Ubiquinone and other terpenoid-quinone biosynthesis: 8, 12
- Nucleotides: 8, 10
- Glycerolipid metabolism: 8, 11
- Cholesterol metabolism: 8, 10
- Fructose and mannose metabolism: 8, 17
- Anaplerotic Reactions: 7, 6
- Glycine, serine and threonine metabolism: 7, 7
- Purine metabolism: 7, 6
- Alanine and Aspartate Metabolism: 7, 7
- Sterol Biosynthesis: 7, 4
- Riboflavin metabolism: 6, 7
- Cysteine and methionine metabolism: 6, 7
- Methylglyoxal Metabolism: 6, 12
- Oxidative Phosphorylation: 6, 10
- Tyrosine metabolism: 6, 3
- Galactose metabolism: 6, 2
- Inositol phosphate metabolism: 6, 5
- Transport, Golgi Apparatus: 6, 2
- Butanoate metabolism: 5, 4
- Pentose and glucuronate interconversions: 5, 10
- Urea cycle/amino group metabolism: 5, 5
- Amino sugar and nucleotide sugar metabolism: 5, 8
- Glycerophospholipid metabolism: 5, 5
- NAD Biosynthesis: 5, 6
- Biosynthesis of unsaturated fatty acids: 5, 11
- Oxidative phosphorylation: 5, 48
- Lysine biosynthesis: 4, 4
- Heme Biosynthesis: 4, 2
- Cell Envelope Biosynthesis: 4, 4
- Nicotinate and nicotinamide metabolism: 4, 5
- NAD Metabolism: 4, 4
- Transport, mitochondria: 4, 6
- Lipoic acid metabolism: 4, 2
- Chloroalkane and chloroalkene degradation: 4, 2
- Folate biosynthesis: 3, 1
- Quinone Biosynthesis: 3, 3
- Fatty acid elongation: 3, 7
- Steroid biosynthesis: 3, 3
- ROS Detoxification: 3, 4
- TCA cycle: 3, 3
- Terpenoid backbone biosynthesis: 3, 4
- Glycoprotein Metabolism: 3, 6
- Transport of unknown mechanism: 3, 0
- Phenylalanine metabolism: 3, 3
- Fatty acid biosynthesis, mitochondria: 3, 2
- Ascorbate and aldarate metabolism: 3, 3
- Nucleotides and nucleic acids: 3, 0
- Taurine and hypotaurine metabolism: 3, 1
- Biotin metabolism: 2, 1
- Membrane Lipid Metabolism: 2, 3
- Other Amino Acid Metabolism: 2, 7
- Nucleotide Metabolism: 2, 2
- Arabinose Metabolism: 2, 4
- Glycosylphosphatidylinositol (GPI)-anchor biosynthesis: 2, 2
- Porphyrin and chlorophyll metabolism: 2, 3
- Cofactor and Prosthetic Group Metabolism: 2, 5
- Aminosugars metabolism: 2, 2
- NAD/NADH phosphorylation and dephosphorylation: 2, 2
- Aminoacyl-tRNA biosynthesis: 2, 2
- Vitamin B6 metabolism: 2, 2
- Carbon fixation pathways in prokaryotes: 2, 1
- Alternate Carbon: 2, 2
- Glyoxylate and dicarboxylate metabolism: 2, 1
- Aromatic Compounds Degradation, Toluene Pathway: 2, 5
- Valine, leucine and isoleucine degradation: 2, 3
- Amino acids and related molecules: 2, 0
- Inorganic Ion Transport and Metabolism: 2, 1
- beta-Alanine metabolism: 2, 0
- Transport, Golgi: 2, 0
- Phenylalanine, tyrosine and tryptophan biosynthesis: 2, 1
- Lysine metabolism: 1, 6
- Ubiquinone Biosynthesis: 1, 0
- Fatty acid synthesis: 1, 1
- Carnitine shuttle: 1, 3
- ophiobolin F biosynthesis: 1, 2
- dehydro-D-arabinono-1,4-lactone biosynthesis: 1, 1
- Methane metabolism: 1, 2
- C5-Branched dibasic acid metabolism: 1, 2
- Asparagine metabolism: 1, 1
- EICOSANOID METABOLISM: 1, 1
- Arachidonic acid metabolism: 1, 1
- Aromatic Compounds Degradation, Phenylacetyl CoA Catabolom: 1, 2
- Pyridoxine Metabolism: 1, 1
- itaconate biosynthesis II: 1, 0
- Xylose Metabolism: 1, 1
- --: 1, 0
- Carbon fixation in photosynthetic organisms: 1, 2
- SOB reactions: 1, 2
- Citrate cycle (TCA cycle): 1, 1
- Biomass and maintenance functions: 1, 0
- Aromatic Compound degradation: 1, 5
- Benzoate degradation: 1, 1
- Metabolism of other amino acids: Glutathione metabolism: 1, 1
- Cofactor biosynthesis: Regeneration: 1, 3
- Atrazine degradation: 1, 1
- pyridoxal 5'-phosphate biosynthesis II: 1, 1
- Aminobenzoate degradation: 1, 3
- Styrene degradation: 1, 3
- 2-O-alpha-mannosyl-D-glycerate degradation: 1, 1
- N6-L-threonylcarbamoyladenosine37-modified tRNA biosynthesis: 1, 1
- Amino acid metabolism: Cysteine and Methionine metabolism: 1, 1
- Various types of N-glycan biosynthesis: 1, 1
- 8-oxo-(d)GTP detoxification I: 1, 1
- Aminosugar metabolism: 1, 1
- Urea cycle and metabolism of amino groups: 1, 2
- Lysine degradation: 1, 2
- Bile acid synthesis: 1, 2
- Limonene and pinene degradation: 1, 2
- Insect hormone biosynthesis: 1, 2
- Glyoxylate Metabolism: 1, 5
- UREA CYCLE: 1, 0
- Propanoate metabolism: 1, 0
- Methionine and cysteine metabolism: 1, 0
- 2PG transport: 1, 0
- 3PG transport: 1, 0
- Bisphenol degradation: 1, 0
- L-glutamate degradation V (via hydroxyglutarate): 1, 1
- Inositol Metabolism: 1, 0
- Amino acid metabolism: Valine, Leucine and Isoleucine biosynthesis: 1, 0
- Fatty acid activation: 1, 5
- Sulfur metabolism: 1, 0
- polyphosphate metabolism: 1, 1
- pyrimidine ribonucleosides salvage III: 1, 1
- D-arabinose degradation II: 1, 1
- superpathway of allantoin degradation in yeast: 1, 1
- Glycolysis / gluconeogenesis: 1, 3
- Modeling: ATP maintenance: 1, 14
- Amino Acid Metabolism: 1, 1
- Cofactor biosynthesis: Thiamine (B1): 1, 1
- Purine catabolism: 1, 1
- Amino acid metabolism: Proline and Arginine metabolism: 1, 1
- D-Alanine metabolism: 1, 3
- Carbohydrates and related molecules: 1, 1
- Alternate Carbon and Nitrogen source, Nucleotide Metabolism: 1, 1
- Membrane bioenergetics: 1, 1

Biomass reaction biomass pseudoreaction: 55.3 H2O + lipid + carbohydrate + 55.3 ATP + protein + RNA + DNA + cofactor + ion => Biomass: total + 55.3 H+ + 55.3 phosphate + 55.3 ADP